AGORA2 Campylobacter coli 1909: Terpenoid backbone biosynthesis
Organism: Campylobacter coli 1909
15 reactions and 10 genes.

reaction | equation | compartment | EC | gene rule | PMID
1-deoxy-D-xylulose 5-phosphate synthase | Glyceraldehyde 3-phosphate + H+ + Pyruvate -> CO2 + 1-deoxy-D-xylulose 5-phosphate | cytosol | 4.1.3.37 | 887295.3.1400.peg | -
1-deoxy-D-xylulose reductoisomerase, reversible | 1-deoxy-D-xylulose 5-phosphate + H+ + NADPH <-> 2-C-methyl-D-erythritol 4-phosphate + NADP+ | cytosol | 1.1.1.267 | CCO55_RS06165 or WP_002806266.1 | -
2-C-methyl-D-erythritol 4-phosphate cytidylyltransferase | 2-C-methyl-D-erythritol 4-phosphate + CTP + H+ -> 4-(cytidine 5-diphospho)-2-C-methyl-D-erythritol + Diphosphate | cytosol | 2.7.7.60 | CCO55_RS05390 | -
4-(cytidine 5-diphospho)-2-C-methyl-D-erythritol kinase | 4-(cytidine 5-diphospho)-2-C-methyl-D-erythritol + ATP -> 2-phospho-4-(cytidine 5-diphospho)-2-C-methyl-D-erythritol + ADP + H+ | cytosol | 2.7.1.148 | CCO55_RS04400 | -
2-C-methyl-D-erythritol 2,4-cyclodiphosphate synthase | 2-phospho-4-(cytidine 5-diphospho)-2-C-methyl-D-erythritol -> 2-C-methyl-D-erythritol 2,4-cyclodiphosphate + CMP | cytosol | 4.6.1.12 | CCO55_RS05390 | -
2C-methyl-D-erythritol 2,4 cyclodiphosphate dehydratase | 2-C-methyl-D-erythritol 2,4-cyclodiphosphate + NADH -> 1-hydroxy-2-methyl-2-(E)-butenyl 4-diphosphate + H2O + NAD+ | cytosol | 1.17.7.1 | CCO55_RS01865 | -
1-hydroxy-2-methyl-2-(E)-butenyl 4-diphosphate reductase (dmpp) | 1-hydroxy-2-methyl-2-(E)-butenyl 4-diphosphate + H+ + NADH -> Dimethylallyl diphosphate + H2O + NAD+ | cytosol | 1.17.1.2 | CCO55_RS00040 or FOC43_RS03000 | -
4-hydroxy-3-methylbut-2-enyl diphosphate reductase (NADP), reversible | 1-hydroxy-2-methyl-2-(E)-butenyl 4-diphosphate + H+ + NADPH <-> Dimethylallyl diphosphate + H2O + NADP+ | cytosol | 1.17.1.2 | CCO55_RS00040 or FOC43_RS03000 | -
dimethylallyl-diphosphate:leachianone-G 2-dimethylallyltransferase | Dimethylallyl diphosphate + Leachianone G <-> Diphosphate + Sophoraflavanone G | cytosol | - | CCO55_RS00485 | -
1-hydroxy-2-methyl-2-(E)-butenyl 4-diphosphate reductase (ipdp) | 1-hydroxy-2-methyl-2-(E)-butenyl 4-diphosphate + H+ + NADH -> H2O + Isopentenyl diphosphate + NAD+ | cytosol | 1.17.1.2 | CCO55_RS00040 or FOC43_RS03000 | -
all-trans-Heptaprenyltransferase | all-trans-Heptaprenyl diphosphate + Isopentenyl diphosphate -> all-trans-Octaprenyl diphosphate + Diphosphate | cytosol | 2.5.1.90 | - | -
trans-hexaprenyltranstransferase | all-trans-Hexaprenyl diphosphate + Isopentenyl diphosphate -> all-trans-Heptaprenyl diphosphate + Diphosphate | cytosol | 2.5.1.30 | - | -
Hexaprenyl-pyrophosphate-synthase | Farnesyl diphosphate + 3 Isopentenyl diphosphate -> all-trans-Hexaprenyl diphosphate + 3 Diphosphate | cytosol | 2.5.1.83 | - | -
isopentenyl-diphosphateNAD(P)+ oxidoreductase | 1-hydroxy-2-methyl-2-(E)-butenyl 4-diphosphate + H+ + NADPH -> H2O + Isopentenyl diphosphate + NADP+ | cytosol | 1.17.1.2 | FOC43_RS03000 or CCO55_RS00040 | -
S-prenyl-L-cysteine:oxygen oxidoreductase | H2O + O2 + Prenyl-L-cysteine -> L-cysteine + Hydrogen peroxide + Prenal | cytosol | - | WP_002793323.1 | -

Genes: CCO55_RS04400, CCO55_RS00040, FOC43_RS03000, CCO55_RS06165, WP_002806266.1, 887295.3.1400.peg, CCO55_RS00485, CCO55_RS01865, CCO55_RS05390, WP_002793323.1